Cholesterol metabolism in Salmonella enterica subsp enterica serovar Bareilly str 07 0873
Subsystem of AGORA2 Salmonella enterica subsp enterica serovar Bareilly str 07 0873, a genome-scale metabolic model of Salmonella enterica subsp enterica serovar Bareilly str 07 0873, version 2.01. It holds 4 reactions and 5 genes.

1. Dimethylallyltranstransferase (DMATT), EC 2.5.1.1
   Dimethylallyl diphosphate + Isopentenyl diphosphate => Geranyl diphosphate + Diphosphate  (cytosol)
   Genes: (L091_RS0122035 or WP_001047354.1) and unknown genes and (WP_000348074.1 or L091_RS0119370)

2. Geranyltranstransferase (GRTT), EC 2.5.1.10
   Geranyl diphosphate + Isopentenyl diphosphate => Farnesyl diphosphate + Diphosphate  (cytosol)
   Genes: (unknown gene and (L091_RS0119370 or WP_000348074.1) and unknown gene and (L091_RS0122035 or WP_001047354.1)) or (L091_RS0119370 or WP_000348074.1)

3. Farnesyltranstransferase (FRTT), EC 2.5.1.29
   Farnesyl diphosphate + Isopentenyl diphosphate => 2-trans,6-trans,10-trans-geranylgeranyl diphosphate(3-) + Diphosphate  (cytosol)
   Genes: WP_001047354.1 or L091_RS0122035

4. Farnesyltranstransferase (Trans, Trans, Cis-Geranylgeranyl Diphosphate-Generating) (FT), EC 2.5.1.-
   Farnesyl diphosphate + Isopentenyl diphosphate => Diphosphate + trans,trans,cis-Geranylgeranyl diphosphate  (cytosol)
   Genes: L091_RS0111865